1437008.3 (emmamglass/Bacterial_Pathogens_GENRE_Database): Aminoacyl-tRNA biosynthesis
Organism: Streptococcus pyogenes STAB1102
21 reactions and 31 genes.
The model file names no subsystems; reactions are grouped by the subsystem or pathway that their identifiers have in BiGG, VMH, KEGG or MetaCyc, so a group may be only a fragment of its pathway.
Gene identifiers with a prefix, such as spm:spyM18_2245, appear to be sequence matches in KEGG and can belong to other species.

- L-Tryptophan + tRNA(Trp) + ATP <=> L-Tryptophanyl-tRNA(Trp) + PPi + AMP + H+ in the cytosol. L-Tryptophan -tRNA(Trp) ligase (AMP-forming) (EC 6.1.1.2), encoded by spm:spyM18_2245.
- tRNA(Cys) + L-Cysteine + ATP <=> L-Cysteinyl-tRNA(Cys) + PPi + AMP + H+ in the cytosol. L-Cysteine:tRNA(Cys) ligase (AMP-forming) (EC 6.1.1.16), encoded by soz:Spy49_1604c or mpu:MYPU_1770.
- L-Isoleucine + tRNA(Ile) + ATP <=> L-Isoleucyl-tRNA(Ile) + PPi + AMP + H+ in the cytosol. Isoleucyl-tRNA synthetase (EC 6.1.1.5), encoded by stz:SPYALAB49_001225 or gxl:H845_2502.
- tRNA(Met) + ATP + L-Methionine <=> PPi + AMP + H+ + L-Methionyl-tRNA in the cytosol. L-Methionine:tRNAMet ligase (AMP-forming) (EC 6.1.1.10), encoded by spf:SpyM51515.
- tRNA(Tyr) + ATP + L-Tyrosine <=> L-Tyrosyl-tRNA(Tyr) + PPi + AMP + H+ in the cytosol. L-Tyrosine:tRNA(Tyr) ligase (AMP-forming) (EC 6.1.1.1), encoded by mbc:MYB_02065 or sph:MGAS10270_Spy0083.
- L-Histidine + tRNA(His) + ATP <=> L-Histidyl-tRNA(His) + PPi + AMP + H+ in the cytosol. Histidyl-tRNA synthetase (EC 6.1.1.21), encoded by spyh:L897_09025 or spz:M5005_Spy0466.
- tRNA(Gly) + ATP + Glycine <=> Glycyl-tRNA(Gly) + PPi + AMP + H+ in the cytosol. Glycine:tRNA(Gly) ligase (AMP-forming) (EC 6.1.1.14), encoded by stz:SPYALAB49_001428 or spi:MGAS10750_Spy1496.
- tRNA(Val) + ATP + L-Valine <=> L-Valyl-tRNA(Val) + PPi + AMP + H+ in the cytosol. L-Valine:tRNAVal ligase (AMP-forming) (EC 6.1.1.9), encoded by spi:MGAS10750_Spy1400.
- tRNA(Lys) + ATP + L-Lysine <=> L-Lysyl-tRNA + PPi + AMP in the cytosol. L-Lysine:tRNALys ligase (AMP-forming) (EC 6.1.1.6), encoded by ahk:NCTC10172_01115 or spg:SpyM3_0420 or sng:SNE_A16900.
- tRNA(Phe) + ATP + L-Phenylalanine <=> L-Phenylalanyl-tRNA(Phe) + PPi + AMP + H+ in the cytosol. L-Phenylalanine:tRNA(Ala) ligase (AMP-forming) (EC 6.1.1.20), encoded by spa:M6_Spy0605 or auh:AWM75_02330 or spg:SpyM3_0506.
- L-Arginine + tRNA(Arg) + ATP <=> L-Arginyl-tRNA + PPi + AMP + H+ in the cytosol. Arginyl-tRNA synthetase (EC 6.1.1.19), encoded by stz:SPYALAB49_001813.
- tRNA(Pro) + ATP + L-Proline <=> L-Prolyl-tRNA(Pro) + PPi + AMP + 2 H+ in the cytosol. L-Proline:tRNA(Pro) ligase (AMP-forming) (EC 6.1.1.15), encoded by spf:SpyM51645.
- tRNA(Ser) + ATP + L-Serine <=> L-Seryl-tRNA(Ser) + PPi + AMP + 2 H+ in the cytosol. L-Serine:tRNA(Ser) ligase (AMP-forming) (EC 6.1.1.11), encoded by spy:SPy_1742.
- ATP + L-Alanine + tRNA(Ala) <=> PPi + AMP + H+ + L-Alanyl-tRNA in the cytosol. Alanine---Trna Ligase (EC 6.1.1.7), encoded by sph:MGAS10270_Spy1202.
- tRNA(Asn) + ATP + L-Asparagine <=> PPi + AMP + H+ + Asn-tRNA(Asn) in the cytosol. Asparaginyl-Trna Synthetase, Miotchondrial (EC 6.1.1.22), encoded by spy:SPy_0651.
- Asn-tRNA(Asn) + ADP + Phosphate + L-Glutamate + 2 H+ <=> Asp-tRNA(Asn) + H2O + ATP + L-Glutamine in the cytosol. Asp-tRNA(Asn):L-glutamine amido-ligase (ADP-forming) (EC 6.3.5.6), encoded by spyh:L897_07275 or soz:Spy49_1384c or spg:SpyM3_1539.
- Glu-tRNA(Gln) + H2O + ATP + L-Glutamine <=> Gln-tRNA(Gln) + ADP + Phosphate + L-Glutamate + H+ in the cytosol. Glu-Trna(Gln):L-Glutamine Amido-Ligase(Adp-Forming) (EC 6.3.5.7), encoded by spyh:L897_07275 or soz:Spy49_1384c or spg:SpyM3_1539.
- tRNA(Gln) + ATP + L-Glutamate <=> PPi + AMP + Glu-tRNA(Gln) in the cytosol. Glutamate-Trna Ligase (Glutamyl-Trna Synthetase) (Glurs), Putative (EC 6.1.1.24), encoded by spi:MGAS10750_Spy0198.
- L-Threonine + tRNA(Thr) + ATP <=> L-Threonyl-tRNA(Thr) + PPi + AMP + 2 H+ in the cytosol. L-Threonine:tRNA(Thr) ligase (AMP-forming) (EC 6.1.1.3), encoded by soz:Spy49_0435.
- tRNA(Leu) + ATP + L-Leucine <=> L-Leucyl-tRNA + PPi + AMP + H+ in the cytosol. L-Leucine:tRNA(Leu) ligase (AMP-forming) (EC 6.1.1.4), encoded by sph:MGAS10270_Spy0149.
- tRNA(Asp) + ATP + L-Aspartate <=> L-Aspartyl-tRNA(Asp) + PPi + AMP + H+ in the cytosol. Aspartyl-tRNA synthetase (EC 6.1.1.12, 6.1.1.23), encoded by stz:SPYALAB49_001818.

Genes: spm:spyM18_2245, spyh:L897_07275, soz:Spy49_1384c, spg:SpyM3_1539, soz:Spy49_1604c, mpu:MYPU_1770, stz:SPYALAB49_001225, gxl:H845_2502, spf:SpyM51515, mbc:MYB_02065, sph:MGAS10270_Spy0083, spyh:L897_09025, spz:M5005_Spy0466, stz:SPYALAB49_001428, spi:MGAS10750_Spy1496, spi:MGAS10750_Spy1400, ahk:NCTC10172_01115, spg:SpyM3_0420, sng:SNE_A16900, spa:M6_Spy0605, auh:AWM75_02330, spg:SpyM3_0506, stz:SPYALAB49_001813, spf:SpyM51645, spy:SPy_1742, sph:MGAS10270_Spy1202, spi:MGAS10750_Spy0198, spy:SPy_0651, soz:Spy49_0435, sph:MGAS10270_Spy0149, stz:SPYALAB49_001818